One subsystem of KBase model GCF_000014805.1, a genome-scale metabolic model of Aeromonas hydrophila subsp. hydrophila ATCC 7966: 5 reactions and 5 genes.
The model file names no subsystems; reactions are grouped by the subsystem or pathway that their identifiers have in BiGG, VMH, KEGG or MetaCyc, so a group may be only a fragment of its pathway.

reaction | equation | compartment | EC | gene rule | PMID
ATP:D-fructose-1-phosphate 6-phosphotransferase | ATP + D-fructose-1-phosphate ⇌ ADP + H+ + D-fructose-1,6-bisphosphate | cytosol | 2.7.1.56 | pfkB [AHA_2347] | -
D-Fructose 1-phosphate D-glyceraldehyde-3-phosphate-lyase | D-fructose-1-phosphate ⇌ Glycerone-phosphate + D-Glyceraldehyde | cytosol | 4.1.2.13 | fbaA [AHA_0782] | -
D-Mannose 6-phosphate 1,6-phosphomutase | D-mannose-6-phosphate ⇌ D-Mannose1-phosphate | cytosol | 5.4.2.8 | AHA_RS14675 [AHA_2903] | -
GDP:D-mannose-1-phosphate guanylyltransferase | GDP + D-Mannose1-phosphate ⇌ Phosphate + GDP-mannose | cytosol | 2.7.7.22 | AHA_RS14680 [AHA_2904] | -
GDP-mannose 4,6-hydro-lyase (GDP-4-dehydro-6-deoxy-D-mannose-forming) | GDP-mannose → H2O + GDP-4-dehydro-D-rhamnose | cytosol | 4.2.1.47 | gmd [AHA_2902] | -

Genes: gmd, pfkB, fbaA, AHA_RS14680, AHA_RS14675

Subsystem: Fructose and mannose metabolism